One subsystem of gapfilled (petemeng/metagenomics-best-practices), a genome-scale metabolic model of an organism or community that the file does not name: 67 reactions and 66 genes.
The model file names no subsystems; reactions are grouped by the subsystem or pathway that their identifiers have in BiGG, VMH, KEGG or MetaCyc, so a group may be only a fragment of its pathway.

reaction | equation | compartment | EC | gene rule | PMID
5-keto-D-gluconate 5-reductase | D-Gluconate + NAD+ <=> 5-Dehydro-D-gluconate + H+ + NADH | cytosol | - | SGB_016__k141_33114_7 | -
Alcohol dehydrogenase (glycerol) | D-Glyceraldehyde + H+ + NADH <=> Glycerol + NAD+ | cytosol | 1.1.1.21, 1.1.1.72 | SGB_016__k141_21198_28 or SGB_016__k141_29180_3 or (SGB_016__k141_53060_74 and SGB_016__k141_54823_38) | -
Alcohol dehydrogenase (butanol) | Butanol + NAD+ <=> Butanal + H+ + NADH | cytosol | 1.1.1.- | SGB_016__k141_21198_28 | -
N-acetyl-D-mannosamine kinase | N-Acetyl-D-mannosamine + ATP => N-Acetyl-D-mannosamine 6-phosphate + ADP + H+ | cytosol | 2.7.1.60 | SGB_016__k141_6940_18 | -
N-acetylmannosamine 6-phosphate epimerase | N-Acetyl-D-mannosamine 6-phosphate <=> N-Acetyl-D-glucosamine 6-phosphate | cytosol | 5.1.3.9 | - | -
N-acetylglucosamine-6-phosphate deacetylase | N-Acetyl-D-glucosamine 6-phosphate + H2O => Acetate + D-Glucosamine 6-phosphate | cytosol | 3.5.1.25 | SGB_016__k141_23333_63 or SGB_016__k141_43111_1 | -
L-fucose isomerase | D Arabinose <=> D-Ribulose | cytosol | 5.3.1.3 | SGB_016__k141_27877_33 | -
L-arabinose isomerase | L-Arabinose <=> L-Ribulose | cytosol | 5.3.1.4, 5.3.1.5 | - | -
L-ribulokinase (L-ribulose) | ATP + L-Ribulose => ADP + H+ + L-Ribulose 5-phosphate | cytosol | 2.7.1.16 | SGB_016__k141_53805_9 | -
L-ribulose-phosphate 4-epimerase | L-Ribulose 5-phosphate <=> D-Xylulose 5-phosphate | cytosol | 5.1.3.4 | SGB_016__k141_53805_11 | -
3,5-cyclic-nucleotide phosphodiesterase | Cyclic diguanosine monophosphate + H2O => 5-Phosphoguanylyl(3->5)guanosine + H+ | cytosol | - | SGB_016__k141_14549_106 or SGB_016__k141_2482_21 or SGB_016__k141_27877_24 or SGB_016__k141_4021_22 or SGB_016__k141_42473_3 or SGB_016__k141_4872_51 or SGB_016__k141_53805_90 or SGB_016__k141_6940_29 | -
D-fructose 1-phosphate phosphatase | D-Fructose 1-phosphate + H2O => D-Fructose + Phosphate | cytosol | - | SGB_016__k141_26337_128 | -
Hexokinase (D-fructose:ATP) | ATP + D-Fructose => ADP + D-Fructose 6-phosphate + H+ | cytosol | 2.7.1.1, 2.7.1.4 | SGB_016__k141_27877_5 | -
D-fructose 6-phosphate phosphatase | D-Fructose 6-phosphate + H2O => D-Fructose + Phosphate | cytosol | - | SGB_016__k141_26337_128 | -
Mannose-6-phosphate isomerase | D-Mannose 6-phosphate <=> D-Fructose 6-phosphate | cytosol | 5.3.1.8 | SGB_016__k141_14549_5 | -
Sorbitol-6-phosphate dehydrogenase | NAD+ + D-Sorbitol 6-phosphate <=> D-Fructose 6-phosphate + H+ + NADH | cytosol | 1.1.1.140 | SGB_016__k141_28921_12 | -
L-fucose isomerase | L-Fucose <=> L-fuculose | cytosol | 5.3.1.3 | SGB_016__k141_27877_33 | -
L-fuculokinase | ATP + L-fuculose => ADP + L-Fuculose 1-phosphate + H+ | cytosol | 2.7.1.51 | - | -
L-fuculose 1-phosphate aldolase | L-Fuculose 1-phosphate <=> Dihydroxyacetone phosphate + L-Lactaldehyde | cytosol | 4.1.2.17 | SGB_016__k141_21198_10 or SGB_016__k141_28921_9 or SGB_016__k141_53805_11 | -
Alkaline phosphatase | Dihydroxyacetone phosphate + H2O => Dihydroxyacetone + Phosphate | cytosol | 3.1.3.1, 3.1.3.2 | SGB_016__k141_42241_17 or SGB_016__k141_4872_55 | -
Dihydroxyacetone phosphotransferase | Dihydroxyacetone + Phosphoenolpyruvate => Dihydroxyacetone phosphate + Pyruvate | cytosol | 2.7.1.121 | SGB_016__k141_2323_45 | -
Rhamnulose-1-phosphate aldolase | L-Rhamnulose 1-phosphate <=> Dihydroxyacetone phosphate + L-Lactaldehyde | cytosol | 4.1.2.19 | - | -
Tagatose-bisphosphate aldolase | D-Tagatose 1,6-biphosphate <=> Dihydroxyacetone phosphate + Glyceraldehyde 3-phosphate | cytosol | 4.1.2.40 | - | -
Lactaldehyde dehydrogenase | H2O + L-Lactaldehyde + NAD+ => 2 H+ + L-Lactate + NADH | cytosol | 1.2.1.22 | - | -
Lacaldehyde reductase (S-propane-1,2-diol forming) | H+ + L-Lactaldehyde + NADH <=> (S)-Propane-1,2-diol + NAD+ | cytosol | 1.1.1.77 | SGB_016__k141_29180_3 | -
Beta-fructofuranosidase | H2O + Sucrose 6-phosphate => D-Fructose + D-Glucose 6-phosphate | cytosol | 3.2.1.26 | - | -
Phosphoglucomutase | D-Glucose 1-phosphate <=> D-Glucose 6-phosphate | cytosol | 5.4.2.2, 5.4.2.5, 5.4.2.8 | SGB_016__k141_27877_66 or SGB_016__k141_3460_29 or SGB_016__k141_42473_6 | -
Fructose-1-phosphate kinase | ATP + D-Fructose 1-phosphate => ADP + D-Fructose 1,6-bisphosphate + H+ | cytosol | 2.7.1.56 | SGB_016__k141_2323_48 | -
A-galactosidase (melibiose) | H2O + Melibiose => D-Galactose + D-Glucose | cytosol | 3.2.1.22 | SGB_016__k141_53060_10 or SGB_016__k141_6108_6 | -
Galactokinase | ATP + D-Galactose <=> ADP + Alpha-D-Galactose 1-phosphate + H+ | cytosol | 2.7.1.6 | SGB_016__k141_53060_63 | -
Glycine transaminase | L-Glutamate + Glyoxylate => 2-Oxoglutarate + Glycine | cytosol | 2.6.1.4, 2.6.1.44 | SGB_016__k141_26337_125 | -
Glucuronate isomerase (D-glucuronate) | D-Glucuronate <=> D-Fructuronate | cytosol | 5.3.1.12 | SGB_016__k141_3460_31 | -
Mannonate oxidoreductase | D-Mannonate + NAD+ <=> D-Fructuronate + H+ + NADH | cytosol | 1.1.1.57 | SGB_016__k141_4162_17 | -
Glucuronate isomerase (D-galacturonate) | D-Galacturonate <=> D-Tagaturonate | cytosol | 5.3.1.12 | SGB_016__k141_3460_31 | -
Hydroxypyruvate reductase (NADH) | H+ + Hydroxypyruvate + NADH => (R)-Glycerate + NAD+ | cytosol | 1.1.1.26, 1.1.1.29, 1.1.1.81 | SGB_016__k141_12404_17 or SGB_016__k141_26337_126 | -
Hydroxypyruvate reductase (NADPH) | H+ + Hydroxypyruvate + NADPH => (R)-Glycerate + NADP+ | cytosol | 1.1.1.79, 1.1.1.81 | SGB_016__k141_26337_126 | -
Ketoinositol reductase | 2-Inosose + H+ + NADPH => Myo-Inositol + NADP+ | cytosol | - | SGB_016__k141_33114_27 or SGB_016__k141_54983_21 | -
B-galactosidase | H2O + Lactose => D-Galactose + D-Glucose | cytosol | 3.2.1.108, 3.2.1.23 | SGB_016__k141_12034_9 or SGB_016__k141_25469_56 or SGB_016__k141_33114_12 | -
Maltodextrin glucosidase (maltoheptaose) | H2O + Maltoheptaose => D-Glucose + Maltohexaose | cytosol | 3.2.1.20 | SGB_016__k141_2323_35 | -
Maltodextrin glucosidase (maltohexaose) | H2O + Maltohexaose => D-Glucose + Maltopentaose | cytosol | 3.2.1.20 | SGB_016__k141_2323_35 | -
Maltodextrin glucosidase (maltopentaose) | H2O + Maltopentaose => D-Glucose + Maltotetraose | cytosol | 3.2.1.20, 3.2.1.74 | SGB_016__k141_2323_35 | -
Maltodextrin glucosidase (maltotetraose) | H2O + Maltotetraose => D-Glucose + Maltotriose | cytosol | - | SGB_016__k141_21198_9 or SGB_016__k141_2323_35 | -
Maltodextrin glucosidase (maltotriose) | H2O + Maltotriose => D-Glucose + Maltose | cytosol | 3.2.1.20 | SGB_016__k141_21198_9 or SGB_016__k141_2323_35 | -
Methylmalonyl-CoA decarboxylase | H+ + (S)-Methylmalonyl-CoA => CO2 + Propanoyl-CoA | cytosol | 4.1.1.41, 4.1.1.9 | - | -
Phosphate acetyltransferase | Phosphate + Propanoyl-CoA => CoA + Propanoyl phosphate | cytosol | 2.3.1.222, 2.3.1.8 | SGB_016__k141_14549_99 | -
Propionate kinase | ADP + Propanoyl phosphate <=> ATP + Propionate (n-C3:0) | cytosol | 2.7.2.15 | SGB_016__k141_14549_100 | -
D-mannonate hydrolyase | D-Mannonate => 2-Dehydro-3-deoxy-D-gluconate + H2O | cytosol | 4.2.1.8 | SGB_016__k141_4162_18 | -
2-dehydro-3-deoxygluconokinase | 2-Dehydro-3-deoxy-D-gluconate + ATP => 2-Dehydro-3-deoxy-D-gluconate 6-phosphate + ADP + H+ | cytosol | 2.7.1.178, 2.7.1.45 | SGB_016__k141_33114_9 | -
2-Oxobutanoate formate lyase | 2-Oxobutanoate + CoA => Formate + Propanoyl-CoA | cytosol | 2.3.1.54 | SGB_016__k141_12151_6 | -
Phosphofructokinase | ATP + D-Tagatose 6-phosphate => ADP + H+ + D-Tagatose 1,6-biphosphate | cytosol | 2.7.1.11, 2.7.1.144, 2.7.1.56 | SGB_016__k141_2323_48 or SGB_016__k141_3460_152 | -
Phosphomannomutase | D-Mannose 1-phosphate <=> D-Mannose 6-phosphate | cytosol | 5.4.2.8 | SGB_016__k141_14549_4 or SGB_016__k141_27877_66 or SGB_016__k141_42473_6 | -
Mannose 6-phosphate phosphatase | H2O + D-Mannose 6-phosphate => D-Mannose + Phosphate | cytosol | - | SGB_016__k141_26337_128 | -
Phosphopentomutase | Alpha-D-Ribose 1-phosphate <=> Alpha-D-Ribose 5-phosphate | cytosol | 5.4.2.2, 5.4.2.7 | SGB_016__k141_27877_66 or SGB_016__k141_3997_11 or SGB_016__k141_42473_26 or SGB_016__k141_42473_6 | -
Ribose 5-phosphate phosphatase | H2O + Alpha-D-Ribose 5-phosphate => Phosphate + D-Ribose | cytosol | - | SGB_016__k141_26337_128 | -
Phosphopentomutase 2 (deoxyribose) | 2-Deoxy-D-ribose 1-phosphate <=> 2-Deoxy-D-ribose 5-phosphate | cytosol | 5.4.2.7 | SGB_016__k141_42473_26 | -
Deoxyribose-phosphate aldolase | 2-Deoxy-D-ribose 5-phosphate => Acetaldehyde + Glyceraldehyde 3-phosphate | cytosol | 4.1.2.4 | SGB_016__k141_42473_27 | -
L-rhamnose isomerase | L-Rhamnose <=> L-Rhamnulose | cytosol | 5.3.1.14 | SGB_016__k141_12280_23 or SGB_016__k141_28921_20 | -
Rhamnulokinase | ATP + L-Rhamnulose => ADP + H+ + L-Rhamnulose 1-phosphate | cytosol | 2.7.1.5 | SGB_016__k141_4432_6 | -
Sucrose hydrolyzing enzyme | H2O + Sucrose => D-Fructose + D-Glucose | cytosol | 2.4.1.10, 2.4.1.4, 2.4.1.9, 3.2.1.10, 3.2.1.20, 3.2.1.26, 3.2.1.48 | SGB_016__k141_2323_35 | -
Trehalose-6-phosphate hydrolase | H2O + Alpha,alpha'-Trehalose 6-phosphate => D-Glucose 6-phosphate + D-Glucose | cytosol | 3.2.1.122, 3.2.1.93 | SGB_016__k141_2323_35 | -
Alpha,alpha-trehalase (periplasm) | H2O + Trehalose => 2 D-Glucose | periplasm | 3.2.1.28 | - | -
TREP | Phosphate + Trehalose => D-Glucose 1-phosphate + D-Glucose | cytosol | - | SGB_016__k141_3997_7 | -
UDPglucose 4-epimerase | UDPglucose <=> UDPgalactose | cytosol | 5.1.3.2 | SGB_016__k141_13268_17 or SGB_016__k141_53060_62 | -
Xylose isomerase | D-Xylose <=> D-Xylulose | cytosol | 5.3.1.5 | - | -
Xylulokinase | ATP + D-Xylulose => ADP + H+ + D-Xylulose 5-phosphate | cytosol | 2.7.1.17 | SGB_016__k141_53805_89 | -
Phenylacetate-CoA ligase | ATP + CoA + Phenylacetic acid => AMP + Phenylacetyl-CoA + Diphosphate | cytosol | 6.2.1.30 | SGB_016__k141_14549_89 or SGB_016__k141_43642_8 | -
Phenylacetyl-CoA thioesterase | H2O + Phenylacetyl-CoA => CoA + H+ + Phenylacetic acid | cytosol | - | - | -

Subsystem: Alternate Carbon Metabolism